Cardiolipin Biosynthesis CL(20:5(5Z,8Z,11Z,14Z,17Z)/22:5(7Z,10Z,13Z,16Z,19Z)/22:6(4Z,7Z,10Z,13Z,16Z,19Z)/20:3(11Z,14Z,17Z)) (SMP0255161)

Organism: Homo sapiens
Category: Metabolite Pathway / Metabolic

Reactions among these elements:
1. Dihydroxyacetone phosphate + NADH => Glycerol 3-phosphate + NAD; catalyst: Glycerol-3-phosphate dehydrogenase [NAD(+)], cytoplasmic (GPD1)
2. Eicosapentaenoyl-CoA + Glycerol 3-phosphate => Coenzyme A + LysoPA(20:5(5Z,8Z,11Z,14Z,17Z)/0:0); catalyst: Glycerol-3-phosphate acyltransferase (GPAM)
3. LysoPA(20:5(5Z,8Z,11Z,14Z,17Z)/0:0) + Clupanodonoyl-CoA => Coenzyme A + PA(20:5(5Z,8Z,11Z,14Z,17Z)/22:5(7Z,10Z,13Z,16Z,19Z)); catalyst: 1-Acyl-sn-glycerol-3-phosphate acyltransferase epsilon

Proteins:
Glycerol-3-phosphate dehydrogenase [NAD(+)], cytoplasmic (GPD1, P21695); 1-Acyl-sn-glycerol-3-phosphate acyltransferase epsilon (AGPAT5, Q9NUQ2); Phosphatidate cytidylyltransferase 2 (CDS2, O95674); CDP-diacylglycerol--glycerol-3-phosphate 3-phosphatidyltransferase, mitochondrial (PGS1, Q32NB8); Phosphatidylglycerophosphatase and protein-tyrosine phosphatase 1 (PTPMT1, Q8WUK0); Cardiolipin synthase (CRLS1, Q9UJA2); Glycerol-3-phosphate acyltransferase

Genes in the diagram:
GPAM

Metabolites:
Clupanodonoyl-CoA; Coenzyme A; Cytidine monophosphate; Cytidine triphosphate; Dihydroxyacetone phosphate; Eicosapentaenoyl-CoA; Glycerol 3-phosphate; Hydrogen Ion; LysoPA(20:5(5Z,8Z,11Z,14Z,17Z)/0:0); NAD; NADH; PA(20:5(5Z,8Z,11Z,14Z,17Z)/22:5(7Z,10Z,13Z,16Z,19Z)); PG(16:0/16:0); Phosphate; Pyrophosphate; Water

Summary:
Cardiolipin (CL) is an important component of the inner mitochondrial membrane where it constitutes about 20% of the total lipid composition. It is essential for the optimal function of numerous enzymes that are involved in mitochondrial energy metabolism (Wikipedia). Cardiolipin biosynthesis occurs mainly in the mitochondria, but there also exists an alternative synthesis route for CDP-diacylglycerol that takes place in the endoplasmic reticulum. This second route may supplement this pathway. All membrane-localized enzymes are coloured dark green in the image. First, dihydroxyacetone phosphate (or glycerone phosphate) from glycolysis is used by the cytosolic enzyme glycerol-3-phosphate dehydrogenase [NAD(+)] to synthesize sn-glycerol 3-phosphate. Second, the mitochondrial outer membrane enzyme glycerol-3-phosphate acyltransferase esterifies an acyl-group to the sn-1 position of sn-glycerol 3-phosphate to form 1-acyl-sn-glycerol 3-phosphate (lysophosphatidic acid or LPA). Third, the enzyme 1-acyl-sn-glycerol-3-phosphate acyltransferase converts LPA into phosphatidic acid (PA or 1,2-diacyl-sn-glycerol 3-phosphate) by esterifying an acyl-group to the sn-2 position of the glycerol backbone. PA is then transferred to the inner mitochondrial membrane to continue cardiolipin synthesis. Fourth, magnesium-dependent phosphatidate cytidylyltransferase catalyzes the conversion of PA into CDP-diacylglycerol. Fifth, CDP-diacylglycerol--glycerol-3-phosphate 3-phosphatidyltransferase synthesizes phosphatidylglycerophosphate (PGP). Sixth, phosphatidylglycerophosphatase and protein-tyrosine phosphatase dephosphorylates PGP to form phosphatidylglycerol (PG). Last, cardiolipin synthase catalyzes the synthesis of cardiolipin by transferring a phosphatidyl group from a second CDP-diacylglycerol to PG. It requires a divalent metal cation cofactor.

References:
PMID 16678169, PMID 21173190, PMID 22409430, PMID 18238778, PMID 24549054, PMID 7772607, PMID 14702039, PMID 17974005